Propanoate metabolism in Streptococcus pneumoniae JJA
Subsystem of AGORA2 Streptococcus pneumoniae JJA, a genome-scale metabolic model of Streptococcus pneumoniae JJA, version 2.01. It holds 3 reactions and 4 genes.

1. 2-Oxobutanoate formate lyase, EC 2.3.1.54
   2-Oxobutanoate + Coenzyme A -> Formate + Propanoyl-CoA  (cytosol)
   Genes: SPJ_RS02235 or SPJ_RS01320

2. Phosphate acetyltransferase, EC 2.3.1.8
   hydrogenphosphate + Propanoyl-CoA -> Coenzyme A + Propanoyl phosphate  (cytosol)
   Genes: SPJ_RS05190

3. Propionate kinase, EC 2.7.2.1
   ADP + Propanoyl phosphate <-> ATP + Propionate  (cytosol)
   Genes: SPJ_RS10170